1207470.4 (emmamglass/PATHGENN): Fructose and mannose metabolism
Organism: Streptococcus pyogenes M1 476
9 reactions and 17 genes.
The model file names no subsystems; reactions are grouped by the subsystem or pathway that their identifiers have in BiGG, VMH, KEGG or MetaCyc, so a group may be only a fragment of its pathway.
The model names genes by KEGG entries, such as spy:SPy_1503. These are probably homologs, not this organism's own genes.

1. D-Mannose 6-phosphate 1,6-phosphomutase (rxn32754_c), EC 5.4.2.8
   D-Mannose1-phosphate ⇌ D-mannose-6-phosphate  (cytosol)
   Genes: spy:SPy_1503

2. Protein-N(pai)-phosphohistidine:sugar N(pai)-phosphotransferase (rxn15351_c), EC 2.7.1.69
   beta-D-Mannose + Protein N-pros-phosphohistidine ⇌ D-mannose-6-phosphate + Protein histidine  (cytosol)
   Genes: spy:SPy_1060 or spz:M5005_Spy1479 or spy:SPy_1057 or spy:SPy_1739 or ctyk:CTK_C03120 or spy:SPy_1740 or spz:M5005_Spy0782 or rum:CK1_13590

3. D-mannose-6-phosphate aldose-ketose-isomerase (rxn32684_c), EC 5.3.1.8
   D-mannose-6-phosphate ⇌ 6-O-phosphonato-beta-D-fructofuranose  (cytosol)
   Genes: spy:SPy_1810

4. ATP:D-fructose 6-phosphotransferase (rxn32658_c), EC 2.7.1.1, 2.7.1.4
   ATP + D-Fructose ⇌ ADP + H+ + 6-O-phosphonato-beta-D-fructofuranose  (cytosol)
   Genes: spy:SPy_1811

5. Protein-N(pai)-phosphohistidine:sugar N(pai)-phosphotransferase (rxn06348_c), EC 2.7.1.69
   D-Fructose + Protein N-pros-phosphohistidine ⇌ D-fructose-1-phosphate + Protein histidine  (cytosol)
   Genes: spy:SPy_0855 or paet:NCTC13378_01994

6. Fructose-1-Phosphate Kinase (rxn30019_c), EC 2.7.1.56
   ATP + D-fructose-1-phosphate ⇌ D-fructose-1,6-bisphosphate + ADP + H+  (cytosol)
   Genes: spy:SPy_0854

7. D-Fructose 1-phosphate D-glyceraldehyde-3-phosphate-lyase (rxn38459_c), EC 4.1.2.13
   D-fructose-1-phosphate ⇌ D-Glyceraldehyde + Glycerone-phosphate  (cytosol)
   Genes: spy:SPy_1889

8. Protein-N(pai)-phosphohistidine:sugar N(pai)-phosphotransferase (rxn06224_c), EC 2.7.1.69
   D-Mannitol + Protein N-pros-phosphohistidine ⇌ 1-O-phosphonato-D-mannitol + Protein histidine  (cytosol)
   Genes: dat:HRM2_08670

9. D-Allose-6-Phosphate Aldose-Ketose-Isomerase (rxn08113_c), EC 5.3.1.-
   D-Allose 6-phosphate ⇌ Allulose 6-phosphate  (cytosol)
   Genes: sacz:AOT14_00350